AGORA2 Enterococcus faecium E1071: Glycerophospholipid metabolism
Organism: Enterococcus faecium E1071
137 reactions and 65 genes.

- 1-Alkyl-2-acetyl-sn-glycerol + H2O <=> 1-Alkyl-sn-glycerol + Acetate + H+ in the cytosol. 2-Acetyl-1-alkyl-sn-glycerol acetylhydrolase, encoded by WP_002309110.1.
- 14-methyl-hexa-decanoyl-ACP + CoA <=> acyl carrier protein + fa12coa,Anteiso-C17:0 CoA Anteisoheptadecanoyl-CoA in the cytosol. 14-methyl-hexa-decanoyl-ACP[acyl-carrier-protein] transferase (EC 2.3.1.180), encoded by EFME1071_RS09615 or WP_002287616.1 or EFME1071_RS13225.
- 2-methylbutanoyl-CoA(4-) + acyl carrier protein <=> 2-methylbutanoyl-ACP,2-methylbutyryl-ACP + CoA in the cytosol. 2-methylbutanoyl-CoA[acyl-carrier-protein] transferase (EC 2.3.1.180), encoded by EFME1071_RS09615 or WP_002287616.1 or EFME1071_RS13225.
- 12-methyl-tetra-decanoyl-ACP + CoA <=> acyl carrier protein + fa4coa,Anteiso-C15:0 CoA Anteisopentadecanoyl-CoA in the cytosol. 12-methyl-tetra-decanoyl-ACP[acyl-carrier-protein] transferase (EC 2.3.1.180), encoded by EFME1071_RS13225 or EFME1071_RS09615 or WP_002287616.1.
- acyl carrier protein + isobutyryl-CoA(4-) <=> 2-methylpropionyl-ACP,isobutyryl-ACP + CoA in the cytosol. 2-methylpropionyl-CoA[acyl-carrier-protein] transferase (EC 2.3.1.180), encoded by EFME1071_RS13225 or WP_002287616.1 or EFME1071_RS09615.
- 14-methyl-pentadecanoyl-ACP + CoA <=> acyl carrier protein + fa6coa,Iso-C16:0 CoA Isohexadecanoyl-CoA in the cytosol. 14-methyl-pentadecanoyl-ACP[acyl-carrier-protein] transferase (EC 2.3.1.180), encoded by EFME1071_RS13225 or WP_002287616.1 or EFME1071_RS09615.
- 15-methyl-hexa-decanoyl-ACP + CoA <=> acyl carrier protein + fa11coa, Iso-C17:0 CoA Isoheptadecanoyl-CoA in the cytosol. 15-methyl-hexa-decanoyl-ACP[acyl-carrier-protein] transferase (EC 2.3.1.180), encoded by EFME1071_RS13225 or WP_002287616.1 or EFME1071_RS09615.
- 13-methyl-tetra-decanoyl-ACP + CoA <=> acyl carrier protein + fa3coa,Iso-C15:0 CoA Isopentadecanoyl-CoA in the cytosol. 13-methyl-tetra-decanoyl-ACP[acyl-carrier-protein] transferase (EC 2.3.1.180), encoded by EFME1071_RS13225 or WP_002287616.1 or EFME1071_RS09615.
- 12-methyl-tridecanoyl-ACP + CoA <=> acyl carrier protein + fa1coa,Iso-C14:0 CoA Isotetradecanoyl-CoA in the cytosol. 12-methyl-tridecanoyl-ACP[acyl-carrier-protein] transferase (EC 2.3.1.180), encoded by EFME1071_RS13225 or WP_002287616.1 or EFME1071_RS09615.
- acyl carrier protein + Isovaleryl-CoA <=> 3-methylbutanoyl-ACP,isovaleryl-ACP + CoA in the cytosol. 3-methylbutanoyl-CoA[acyl-carrier-protein] transferase (EC 2.3.1.180), encoded by WP_002287616.1 or EFME1071_RS09615 or EFME1071_RS13225.
- CoA + Palmitoyl-ACP (n-C16:0ACP) <=> acyl carrier protein + Palmitoyl-CoA (n-C16:0CoA) in the cytosol. hexadecanoyl-ACP[acyl-carrier-protein] transferase (EC 2.3.1.180), encoded by EFME1071_RS09615 or WP_002287616.1 or EFME1071_RS13225.
- CoA + Octadecanoyl-ACP (n-C18:0ACP) <=> acyl carrier protein + Stearoyl-CoA (n-C18:0CoA) in the cytosol. stearyl-ACP[acyl-carrier-protein] transferase (EC 2.3.1.180), encoded by WP_002287616.1 or EFME1071_RS09615 or EFME1071_RS13225.
- CoA + Myristoyl-ACP (n-C14:0ACP) <=> acyl carrier protein + Tetradecanoyl-CoA (n-C14:0CoA) in the cytosol. tetradecanoyl-ACP[acyl-carrier-protein] transferase (EC 2.3.1.180), encoded by WP_002287616.1 or EFME1071_RS09615 or EFME1071_RS13225.
- 1-tetradecanoyl-sn-glycerol 3-phosphate + Tetradecanoyl-CoA (n-C14:0CoA) => CoA + 1,2-ditetradecanoyl-sn-glycerol 3-phosphate in the cytosol. myristoyl-1-acylglycerol-3-phosphate O-acyltransferase (EC 2.3.1.51), encoded by EFME1071_RS08935 or E6A31_RS11725.
- CTP + H+ + 1,2-ditetradecanoyl-sn-glycerol 3-phosphate => CDP-1,2-ditetradecanoylglycerol + Diphosphate in the cytosol. CDP-diacylglycerol synthetase (n-C14:0) (EC 2.7.7.41), encoded by E6A31_RS07860 or EFME1071_RS06035.
- CDP-1,2-ditetradecanoylglycerol + Glycerol 3-phosphate => CMP + H+ + Phosphatidylglycerophosphate (ditetradecanoyl, n-C14:0) in the cytosol. Phosphatidylglycerol synthase (n-C14:0) (EC 2.7.8.5), encoded by EFME1071_RS09440 or pgsA or EFME1071_RS15985.
- H2O + Phosphatidylglycerophosphate (ditetradecanoyl, n-C14:0) => Phosphatidylglycerol (ditetradecanoyl, n-C14:0) + phosphate in the cytosol. phosphatidylglycerol phosphate phosphatase (n-C14:0) (EC 3.1.3.27), encoded by E6A31_RS10080.
- 2 Phosphatidylglycerol (ditetradecanoyl, n-C14:0) <=> cardiolipin (tetratetradecanoyl, n-C14:0) + Glycerol in the cytosol. myristoyl-cardiolipin synthase (EC 2.7.8.-), encoded by EFME1071_RS07395 or EFME1071_RS10555.
- 2 Phosphatidylglycerol (dihexadecanoyl, n-C16:0) <=> cardiolipin (tetrahexadecanoyl, n-C16:0) + Glycerol in the cytosol. palmitoyl-cardiolipin synthase (EC 2.7.8.-), encoded by EFME1071_RS10555 or EFME1071_RS07395.
- 2 Phosphatidylglycerol (dioctadecanoyl, n-C18:0) <=> cardiolipin (tetraoctadecanoyl, n-C18:0) + Glycerol in the cytosol. stearoyl-cardiolipin synthase (EC 2.7.8.-), encoded by EFME1071_RS07395 or EFME1071_RS10555.
- 2 Phosphatidylglycerol (12-methyl-tetradecanoyl, anteiso-C15) <=> cardiolipin (12-methyl-tetradecanoyl, anteiso-C15) + Glycerol in the cytosol. anteisopentadecanoyl-cardiolipin synthase (EC 2.7.8.-), encoded by EFME1071_RS10555 or EFME1071_RS07395.
- 2 Phosphatidylglycerol (14-methyl-hexadecanoyl, anteiso-C17) <=> cardiolipin (14-methyl-hexadecanoyl, anteiso-C17) + Glycerol in the cytosol. anteisoheptadecanoyl-cardiolipin synthase (EC 2.7.8.-), encoded by EFME1071_RS10555 or EFME1071_RS07395.
- 2 Phosphatidylglycerol (12-methyltridecanoyl, iso-C14) <=> cardiolipin (12-methyl-tridecanoyl, iso-C14) + Glycerol in the cytosol. isotetradecanoyl-cardiolipin synthase (EC 2.7.8.-), encoded by EFME1071_RS10555 or EFME1071_RS07395.
- 2 Phosphatidylglycerol (13-methyltetradecanoyl, iso-C15) <=> cardiolipin (13-methyl-tetradecanoyl, iso-C15) + Glycerol in the cytosol. isopentadecanoyl-cardiolipin synthase (EC 2.7.8.-), encoded by EFME1071_RS07395 or EFME1071_RS10555.
- 2 Phosphatidylglycerol (14-methylpentadecanoyl, iso-C16) <=> cardiolipin (14-methyl-pentadecanoyl, iso-C16) + Glycerol in the cytosol. isohexadecanoyl-cardiolipin synthase (EC 2.7.8.-), encoded by EFME1071_RS10555 or EFME1071_RS07395.
- 2 Phosphatidylglycerol (15-methyl-hexadecanoyl, iso-C17) <=> cardiolipin (15-methyl-hexadecanoyl, iso-C17) + Glycerol in the cytosol. isoheptadecanoyl-cardiolipin synthase (EC 2.7.8.-), encoded by EFME1071_RS07395 or EFME1071_RS10555.
- Glycerol + NAD+ => glycerone + H+ + NADH in the cytosol. Glycerol dehydrogenase (EC 1.1.1.6), encoded by (EFME1071_RS11310 or EFME1071_RS05035 or WP_002293987.1 or EFME1071_RS11305) or (EFME1071_RS05035 or EFME1071_RS11305 or WP_002293987.1 or EFME1071_RS11310).
- ATP + Glycerol => ADP + Glycerol 3-phosphate + H+ in the cytosol. Glycerol Kinase (EC 2.7.1.30), encoded by EFME1071_RS09460 or WP_002294668.1.
- Dodecanoyl-ACP (n-C12:0ACP) + Glycerol 3-phosphate => 1-acyl-sn-glycerol 3-phosphate(2-) + acyl carrier protein in the cytosol. glycerol-3-phosphate acyltransferase (C12:0) (EC 2.3.1.15), encoded by WP_002390767.1 or (EFME1071_RS08030 and EFME1071_RS06805).
- 1-acyl-sn-glycerol 3-phosphate(2-) + Dodecanoyl-ACP (n-C12:0ACP) => acyl carrier protein + 1,2-didodecanoyl-sn-glycerol 3-phosphate in the cytosol. 1-tetradecanoyl-sn-glycerol 3-phosphate O-acyltransferase (n-C12:0) (EC 2.3.1.51), encoded by EFME1071_RS08935 or E6A31_RS11725.
- CTP + H+ + 1,2-didodecanoyl-sn-glycerol 3-phosphate => CDP-1,2-didodecanoylglycerol + Diphosphate in the cytosol. CDP-diacylglycerol synthetase (n-C12:0) (EC 2.7.7.41), encoded by E6A31_RS07860 or EFME1071_RS06035.
- CDP-1,2-didodecanoylglycerol + Glycerol 3-phosphate => CMP + H+ + Phosphatidylglycerophosphate (didodecanoyl, n-C12:0) in the cytosol. Phosphatidylglycerol synthase (n-C12:0) (EC 2.7.8.5), encoded by EFME1071_RS09440 or EFME1071_RS15985 or pgsA.
- H2O + Phosphatidylglycerophosphate (didodecanoyl, n-C12:0) => Phosphatidylglycerol (didodecanoyl, n-C12:0) + phosphate in the cytosol. phosphatidylglycerol phosphate phosphatase (n-C14:0) (EC 3.1.3.27), encoded by E6A31_RS10080.
- Glycerol 3-phosphate + Myristoyl-ACP (n-C14:0ACP) => 1-tetradecanoyl-sn-glycerol 3-phosphate + acyl carrier protein in the cytosol. glycerol-3-phosphate acyltransferase (C14:0) (EC 2.3.1.15), encoded by WP_002390767.1 or (EFME1071_RS08030 and EFME1071_RS06805).
- 1-tetradecanoyl-sn-glycerol 3-phosphate + Myristoyl-ACP (n-C14:0ACP) => acyl carrier protein + 1,2-ditetradecanoyl-sn-glycerol 3-phosphate in the cytosol. 1-tetradecanoyl-sn-glycerol 3-phosphate O-acyltransferase (n-C14:0) (EC 2.3.1.51), encoded by E6A31_RS11725 or EFME1071_RS08935.
- Glycerol 3-phosphate + cis-tetradec-7-enoyl-[acyl-carrier protein] (n-C14:1) => 1-tetradec-7-enoyl-sn-glycerol 3-phosphate + acyl carrier protein in the cytosol. glycerol-3-phosphate acyltransferase (C14:1) (EC 2.3.1.15), encoded by WP_002390767.1 or (EFME1071_RS08030 and EFME1071_RS06805).
- 1-tetradec-7-enoyl-sn-glycerol 3-phosphate + cis-tetradec-7-enoyl-[acyl-carrier protein] (n-C14:1) => acyl carrier protein + 1,2-ditetradec-7-enoyl-sn-glycerol 3-phosphate in the cytosol. 1-tetradec-7-enoyl-sn-glycerol 3-phosphate O-acyltransferase (n-C14:1) (EC 2.3.1.51), encoded by E6A31_RS11725 or EFME1071_RS08935.
- CTP + H+ + 1,2-ditetradec-7-enoyl-sn-glycerol 3-phosphate => CDP-1,2-ditetradec-7-enoylglycerol + Diphosphate in the cytosol. CDP-diacylglycerol synthetase (n-C14:1) (EC 2.7.7.41), encoded by E6A31_RS07860 or EFME1071_RS06035.
- CDP-1,2-ditetradec-7-enoylglycerol + Glycerol 3-phosphate => CMP + H+ + Phosphatidylglycerophosphate (ditetradec-7-enoyl, n-C14:1) in the cytosol. Phosphatidylglycerol synthase (n-C14:1) (EC 2.7.8.5), encoded by EFME1071_RS15985 or pgsA or EFME1071_RS09440.
- H2O + Phosphatidylglycerophosphate (ditetradec-7-enoyl, n-C14:1) => Phosphatidylglycerol (ditetradec-7-enoyl, n-C14:1) + phosphate in the cytosol. phosphatidylglycerol phosphate phosphatase (n-C14:1) (EC 3.1.3.27), encoded by E6A31_RS10080.
- Glycerol 3-phosphate + Palmitoyl-ACP (n-C16:0ACP) => 1-hexadecanoyl-sn-glycerol 3-phosphate + acyl carrier protein in the cytosol. glycerol-3-phosphate acyltransferase (C16:0) (EC 2.3.1.15), encoded by WP_002390767.1 or (EFME1071_RS06805 and EFME1071_RS08030).
- 1-hexadecanoyl-sn-glycerol 3-phosphate + Palmitoyl-CoA (n-C16:0CoA) => CoA + 1,2-dihexadecanoyl-sn-glycerol 3-phosphate in the cytosol. palmitoyl-1-acylglycerol-3-phosphate O-acyltransferase (EC 2.3.1.51), encoded by E6A31_RS11725 or EFME1071_RS08935.
- CTP + H+ + 1,2-dihexadecanoyl-sn-glycerol 3-phosphate => CDP-1,2-dihexadecanoylglycerol + Diphosphate in the cytosol. CDP-diacylglycerol synthetase (n-C16:0) (EC 2.7.7.41), encoded by EFME1071_RS06035 or E6A31_RS07860.
- CDP-1,2-dihexadecanoylglycerol + Glycerol 3-phosphate => CMP + H+ + Phosphatidylglycerophosphate (dihexadecanoyl, n-C16:0) in the cytosol. Phosphatidylglycerol synthase (n-C16:0) (EC 2.7.8.5), encoded by pgsA or EFME1071_RS15985 or EFME1071_RS09440.
- H2O + Phosphatidylglycerophosphate (dihexadecanoyl, n-C16:0) => Phosphatidylglycerol (dihexadecanoyl, n-C16:0) + phosphate in the cytosol. phosphatidylglycerol phosphate phosphatase (n-C16:0) (EC 3.1.3.27), encoded by E6A31_RS10080.
- 1-hexadecanoyl-sn-glycerol 3-phosphate + Palmitoyl-ACP (n-C16:0ACP) => acyl carrier protein + 1,2-dihexadecanoyl-sn-glycerol 3-phosphate in the cytosol. 1-hexadecanoyl-sn-glycerol 3-phosphate O-acyltransferase (n-C16:0) (EC 2.3.1.51), encoded by E6A31_RS11725 or EFME1071_RS08935.
- Glycerol 3-phosphate + cis-hexadec-9-enoyl-[acyl-carrier protein] (n-C16:1) => 1-hexadec-9-enoyl-sn-glycerol 3-phosphate + acyl carrier protein in the cytosol. glycerol-3-phosphate acyltransferase (C16:1) (EC 2.3.1.15), encoded by WP_002390767.1 or (EFME1071_RS06805 and EFME1071_RS08030).
- 1-hexadec-9-enoyl-sn-glycerol 3-phosphate + cis-hexadec-9-enoyl-[acyl-carrier protein] (n-C16:1) => acyl carrier protein + 1,2-dihexadec-9-enoyl-sn-glycerol 3-phosphate in the cytosol. 1-hexadec-7-enoyl-sn-glycerol 3-phosphate O-acyltransferase (n-C16:1) (EC 2.3.1.51), encoded by E6A31_RS11725 or EFME1071_RS08935.
- CTP + H+ + 1,2-dihexadec-9-enoyl-sn-glycerol 3-phosphate => CDP-1,2-dihexadec-9-enoylglycerol + Diphosphate in the cytosol. CDP-diacylglycerol synthetase (n-C16:1) (EC 2.7.7.41), encoded by E6A31_RS07860 or EFME1071_RS06035.
- CDP-1,2-dihexadec-9-enoylglycerol + Glycerol 3-phosphate => CMP + H+ + Phosphatidylglycerophosphate (dihexadec-9-enoyl, n-C16:1) in the cytosol. Phosphatidylglycerol synthase (n-C16:1) (EC 2.7.8.5), encoded by EFME1071_RS15985 or pgsA or EFME1071_RS09440.
- H2O + Phosphatidylglycerophosphate (dihexadec-9-enoyl, n-C16:1) => Phosphatidylglycerol (dihexadec-9-enoyl, n-C16:1) + phosphate in the cytosol. phosphatidylglycerol phosphate phosphatase (n-C16:1) (EC 3.1.3.27), encoded by E6A31_RS10080.
- Glycerol 3-phosphate + Octadecanoyl-ACP (n-C18:0ACP) => 1-octadecanoyl-sn-glycerol 3-phosphate + acyl carrier protein in the cytosol. glycerol-3-phosphate acyltransferase (C18:0) (EC 2.3.1.15), encoded by WP_002390767.1 or (EFME1071_RS06805 and EFME1071_RS08030).
- 1-octadecanoyl-sn-glycerol 3-phosphate + Stearoyl-CoA (n-C18:0CoA) => CoA + 1,2-dioctadecanoyl-sn-glycerol 3-phosphate in the cytosol. stearoyl-1-acylglycerol-3-phosphate O-acyltransferase (EC 2.3.1.51), encoded by E6A31_RS11725 or EFME1071_RS08935.
- CTP + H+ + 1,2-dioctadecanoyl-sn-glycerol 3-phosphate => CDP-1,2-dioctadecanoylglycerol + Diphosphate in the cytosol. CDP-diacylglycerol synthetase (n-C18:0) (EC 2.7.7.41), encoded by EFME1071_RS06035 or E6A31_RS07860.
- CDP-1,2-dioctadecanoylglycerol + Glycerol 3-phosphate => CMP + H+ + Phosphatidylglycerophosphate (dioctadecanoyl, n-C18:0) in the cytosol. Phosphatidylglycerol synthase (n-C18:0) (EC 2.7.8.5), encoded by EFME1071_RS15985 or pgsA or EFME1071_RS09440.
- H2O + Phosphatidylglycerophosphate (dioctadecanoyl, n-C18:0) => Phosphatidylglycerol (dioctadecanoyl, n-C18:0) + phosphate in the cytosol. phosphatidylglycerol phosphate phosphatase (n-C18:0) (EC 3.1.3.27), encoded by E6A31_RS10080.
- CDP-1,2-dioctadecanoylglycerol + L-serine => CMP + H+ + phosphatidylserine (dioctadecanoyl, n-C18:0) in the cytosol. Phosphatidylserine syntase (n-C18:0) (EC 2.7.8.8), no gene assigned.
- H+ + phosphatidylserine (dioctadecanoyl, n-C18:0) => CO2 + phosphatidylethanolamine (dioctadecanoyl, n-C18:0) in the cytosol. Phosphatidylserine decarboxylase (n-C18:0) (EC 4.1.1.65), no gene assigned.
- 1-octadecanoyl-sn-glycerol 3-phosphate + Octadecanoyl-ACP (n-C18:0ACP) => acyl carrier protein + 1,2-dioctadecanoyl-sn-glycerol 3-phosphate in the cytosol. 1-octadecanoyl-sn-glycerol 3-phosphate O-acyltransferase (n-C18:0) (EC 2.3.1.51), encoded by E6A31_RS11725 or EFME1071_RS08935.
- Glycerol 3-phosphate + cis-octadec-11-enoyl-[acyl-carrier protein] (n-C18:1) => 1-octadec-11-enoyl-sn-glycerol 3-phosphate + acyl carrier protein in the cytosol. glycerol-3-phosphate acyltransferase (C18:1) (EC 2.3.1.15), encoded by WP_002390767.1 or (EFME1071_RS06805 and EFME1071_RS08030).
- 1-octadec-11-enoyl-sn-glycerol 3-phosphate + cis-octadec-11-enoyl-[acyl-carrier protein] (n-C18:1) => acyl carrier protein + 1,2-dioctadec-11-enoyl-sn-glycerol 3-phosphate in the cytosol. 1-octadec-7-enoyl-sn-glycerol 3-phosphate O-acyltransferase (n-C18:1) (EC 2.3.1.51), encoded by E6A31_RS11725 or EFME1071_RS08935.
- CTP + H+ + 1,2-dioctadec-11-enoyl-sn-glycerol 3-phosphate => CDP-1,2-dioctadec-11-enoylglycerol + Diphosphate in the cytosol. CDP-diacylglycerol synthetase (n-C18:1) (EC 2.7.7.41), encoded by EFME1071_RS06035 or E6A31_RS07860.
- CDP-1,2-dioctadec-11-enoylglycerol + Glycerol 3-phosphate => CMP + H+ + Phosphatidylglycerophosphate (dioctadec-11-enoyl, n-C18:1) in the cytosol. Phosphatidylglycerol synthase (n-C18:1) (EC 2.7.8.5), encoded by EFME1071_RS09440 or EFME1071_RS15985 or pgsA.
- H2O + Phosphatidylglycerophosphate (dioctadec-11-enoyl, n-C18:1) => Phosphatidylglycerol (dioctadec-11-enoyl, n-C18:1) + phosphate in the cytosol. phosphatidylglycerol phosphate phosphatase (n-C18:1) (EC 3.1.3.27), encoded by E6A31_RS10080.
- fa4coa,Anteiso-C15:0 CoA Anteisopentadecanoyl-CoA + Glycerol 3-phosphate + H+ => 1-anteisopentadecanoyl-sn-glycerol 3-phosphate (12-methyl-tetradecanoyl, anteiso-C15) + CoA in the cytosol. anteisopentadecanoyl-glycerol-3-phosphate O-acyltransferase (EC 2.3.1.15), encoded by WP_002390767.1 or (EFME1071_RS08030 and EFME1071_RS06805).
- 1-anteisopentadecanoyl-sn-glycerol 3-phosphate (12-methyl-tetradecanoyl, anteiso-C15) + fa4coa,Anteiso-C15:0 CoA Anteisopentadecanoyl-CoA => CoA + H+ + 1,2-dianteisopentadecanoyl-sn-glycerol 3-phosphate (12-methyl-tetradecanoyl, anteiso-C15) in the cytosol. anteisopentadecanoyl-1-acylglycerol-3-phosphate O-acyltransferase (EC 2.3.1.51), encoded by E6A31_RS11725 or EFME1071_RS08935.
- CTP + H+ + 1,2-dianteisopentadecanoyl-sn-glycerol 3-phosphate (12-methyl-tetradecanoyl, anteiso-C15) => CDP-1,2-dianteisopentadecanoylglycerol (12-methyl-tetradecanoyl, anteiso-C15) + Diphosphate in the cytosol. anteisopentadecanoyl-phosphatidate cytidylyltransferase (EC 2.7.7.41), encoded by EFME1071_RS06035 or E6A31_RS07860.
- CDP-1,2-dianteisopentadecanoylglycerol (12-methyl-tetradecanoyl, anteiso-C15) + Glycerol 3-phosphate => CMP + H+ + Phosphatidylglycerophosphate (12-methyl-tetradecanoyl, anteiso-C15) in the cytosol. anteisopentadecanoyl-CDPdiacylglycerolsn-glycerol-3-phosphate 3-phosphatidyltransferase (EC 2.7.8.5), encoded by EFME1071_RS15985 or pgsA or EFME1071_RS09440.
- H2O + Phosphatidylglycerophosphate (12-methyl-tetradecanoyl, anteiso-C15) => Phosphatidylglycerol (12-methyl-tetradecanoyl, anteiso-C15) + phosphate in the cytosol. anteisopentadecanoyl-Phosphatidylglycerophosphate phosphohydrolase (EC 3.1.3.27), encoded by E6A31_RS10080.
- fa12coa,Anteiso-C17:0 CoA Anteisoheptadecanoyl-CoA + Glycerol 3-phosphate => 1-anteisoheptadecanoyl-sn-glycerol 3-phosphate (14-methyl-hexadecanoyl, anteiso-C17) + CoA in the cytosol. anteisoheptadecanoyl-glycerol-3-phosphate O-acyltransferase (EC 2.3.1.15), encoded by WP_002390767.1 or (EFME1071_RS06805 and EFME1071_RS08030).
- 1-anteisoheptadecanoyl-sn-glycerol 3-phosphate (14-methyl-hexadecanoyl, anteiso-C17) + fa12coa,Anteiso-C17:0 CoA Anteisoheptadecanoyl-CoA => CoA + 1,2-dianteisoheptadecanoyl-sn-glycerol 3-phosphate (14-methyl-hexadecanoyl, anteiso-C17) in the cytosol. anteisoheptadecanoyl-1-acylglycerol-3-phosphate O-acyltransferase (EC 2.3.1.51), encoded by EFME1071_RS08935 or E6A31_RS11725.
- CTP + H+ + 1,2-dianteisoheptadecanoyl-sn-glycerol 3-phosphate (14-methyl-hexadecanoyl, anteiso-C17) => CDP-1,2-dianteisoheptadecanoylglycerol (14-methyl-hexadecanoyl, anteiso-C17) + Diphosphate in the cytosol. anteisoheptadecanoyl-phosphatidate cytidylyltransferase (EC 2.7.7.41), encoded by EFME1071_RS06035 or E6A31_RS07860.
- CDP-1,2-dianteisoheptadecanoylglycerol (14-methyl-hexadecanoyl, anteiso-C17) + Glycerol 3-phosphate => CMP + H+ + Phosphatidylglycerophosphate (14-methyl-hexadecanoyl, anteiso-C17) in the cytosol. anteisoheptadecanoyl-CDPdiacylglycerolsn-glycerol-3-phosphate 3-phosphatidyltransferase (EC 2.7.8.5), encoded by EFME1071_RS09440 or EFME1071_RS15985 or pgsA.
- H2O + Phosphatidylglycerophosphate (14-methyl-hexadecanoyl, anteiso-C17) => Phosphatidylglycerol (14-methyl-hexadecanoyl, anteiso-C17) + phosphate in the cytosol. anteisoheptadecanoyl-Phosphatidylglycerophosphate phosphohydrolase (EC 3.1.3.27), encoded by E6A31_RS10080.
- CDP-1,2-dianteisoheptadecanoylglycerol (14-methyl-hexadecanoyl, anteiso-C17) + L-serine => CMP + H+ + Phosphatidylserine (14-methyl-hexadecanoyl, anteiso-C17) in the cytosol. anteisoheptadecanoyl-CDPdiacylglycerol-serine O-phosphatidyltransferase (EC 2.7.8.8), no gene assigned.
- H+ + Phosphatidylserine (14-methyl-hexadecanoyl, anteiso-C17) => CO2 + Phosphatidylethanolamine (14-methyl-hexadecanoyl, anteiso-C17) in the cytosol. anteisoheptadecanoyl-phosphatidylserine decarboxylase (EC 4.1.1.65), no gene assigned.
- H2O + 1,2-dianteisoheptadecanoyl-sn-glycerol 3-phosphate (14-methyl-hexadecanoyl, anteiso-C17) => 1,2-Dianteisoheptadecanoyl-sn-glycerol + phosphate in the cytosol. anteisoheptadecanoyl-phosphatidic acid phosphatase (EC 3.1.3.4), no gene assigned.
- 1,2-Dianteisoheptadecanoyl-sn-glycerol + UDPglucose <=> H+ + Monoglucosyl-1,2 dianteisoheptadecanoylglycerol + UDP in the cytosol. anteisoheptadecanoyl-UDP-glucosyltransferase (monoglucosyl), no gene assigned.
- Monoglucosyl-1,2 dianteisoheptadecanoylglycerol + UDPglucose <=> Diglucosyl-1,2 dianteisoheptadecanoylglycerol + H+ + UDP in the cytosol. anteisoheptadecanoyl-UDP-glucosyltransferase (diglucosyl), no gene assigned.
- 1,2-Dianteisoheptadecanoyl-sn-glycerol + ATP => ADP + H+ + 1,2-dianteisoheptadecanoyl-sn-glycerol 3-phosphate (14-methyl-hexadecanoyl, anteiso-C17) in the cytosol. anteisoheptadecanoyl-Diacylglycerol kinase (EC 2.7.1.107), encoded by WP_002293856.1 or WP_002295235.1 or WP_002300651.1 or EFME1071_RS10340 or WP_002294549.1 or E6A31_RS04595.
- Glycerol 3-phosphate + H+ + fa1coa,Iso-C14:0 CoA Isotetradecanoyl-CoA => 1-isotetradecanoyl-sn-glycerol 3-phosphate (12-methyl-tridecanoyl, iso-C14) + CoA in the cytosol. isotetradecanoyl-glycerol-3-phosphate O-acyltransferase (EC 2.3.1.15), encoded by WP_002390767.1 or (EFME1071_RS06805 and EFME1071_RS08030).
- 1-isotetradecanoyl-sn-glycerol 3-phosphate (12-methyl-tridecanoyl, iso-C14) + fa1coa,Iso-C14:0 CoA Isotetradecanoyl-CoA => CoA + H+ + 1,2-diisotetradecanoyl-sn-glycerol 3-phosphate (12-methyl-tridecanoyl, iso-C14) in the cytosol. isotetradecanoyl-1-acylglycerol-3-phosphate O-acyltransferase (EC 2.3.1.51), encoded by E6A31_RS11725 or EFME1071_RS08935.
- CTP + H+ + 1,2-diisotetradecanoyl-sn-glycerol 3-phosphate (12-methyl-tridecanoyl, iso-C14) => CDP-1,2-diisotetradecanoylglycerol (12-methyl-tridecanoyl, iso-C14) + Diphosphate in the cytosol. isotetradecanoyl-phosphatidate cytidylyltransferase (EC 2.7.7.41), encoded by E6A31_RS07860 or EFME1071_RS06035.
- CDP-1,2-diisotetradecanoylglycerol (12-methyl-tridecanoyl, iso-C14) + Glycerol 3-phosphate => CMP + H+ + Phosphatidylglycerophosphate (12-methyltridecanoyl, iso-C14) in the cytosol. isotetradecanoyl-CDPdiacylglycerolsn-glycerol-3-phosphate 3-phosphatidyltransferase (EC 2.7.8.5), encoded by pgsA or EFME1071_RS15985 or EFME1071_RS09440.
- H2O + Phosphatidylglycerophosphate (12-methyltridecanoyl, iso-C14) => Phosphatidylglycerol (12-methyltridecanoyl, iso-C14) + phosphate in the cytosol. isotetradecanoyl-Phosphatidylglycerophosphate phosphohydrolase (EC 3.1.3.27), encoded by E6A31_RS10080.
- Glycerol 3-phosphate + H+ + fa3coa,Iso-C15:0 CoA Isopentadecanoyl-CoA => 1-isopentadecanoyl-sn-glycerol 3-phosphate (13-methyl-tetradecanoyl, iso-C15) + CoA in the cytosol. isopentadecanoyl-glycerol-3-phosphate O-acyltransferase (EC 2.3.1.15), encoded by WP_002390767.1 or (EFME1071_RS06805 and EFME1071_RS08030).
- 1-isopentadecanoyl-sn-glycerol 3-phosphate (13-methyl-tetradecanoyl, iso-C15) + fa3coa,Iso-C15:0 CoA Isopentadecanoyl-CoA => CoA + H+ + 1,2-diisopentadecanoyl-sn-glycerol 3-phosphate (13-methyl-tetradecanoyl, iso-C15) in the cytosol. isopentadecanoyl-1-acylglycerol-3-phosphate O-acyltransferase (EC 2.3.1.51), encoded by E6A31_RS11725 or EFME1071_RS08935.
- CTP + H+ + 1,2-diisopentadecanoyl-sn-glycerol 3-phosphate (13-methyl-tetradecanoyl, iso-C15) => CDP-1,2-diisopentadecanoylglycerol (13-methyl-tetradecanoyl, iso-C15) + Diphosphate in the cytosol. isopentadecanoyl-phosphatidate cytidylyltransferase (EC 2.7.7.41), encoded by E6A31_RS07860 or EFME1071_RS06035.
- CDP-1,2-diisopentadecanoylglycerol (13-methyl-tetradecanoyl, iso-C15) + Glycerol 3-phosphate => CMP + H+ + Phosphatidylglycerophosphate (13-methyltetradecanoyl, iso-C15) in the cytosol. isopentadecanoyl-CDPdiacylglycerolsn-glycerol-3-phosphate 3-phosphatidyltransferase (EC 2.7.8.5), encoded by EFME1071_RS09440 or EFME1071_RS15985 or pgsA.
- H2O + Phosphatidylglycerophosphate (13-methyltetradecanoyl, iso-C15) => Phosphatidylglycerol (13-methyltetradecanoyl, iso-C15) + phosphate in the cytosol. isopentadecanoyl-Phosphatidylglycerophosphate phosphohydrolase (EC 3.1.3.27), encoded by E6A31_RS10080.
- Glycerol 3-phosphate + H+ + fa6coa,Iso-C16:0 CoA Isohexadecanoyl-CoA => 1-isohexadecanoyl-sn-glycerol 3-phosphate (14-methyl-pentadecanoyl, iso-C16) + CoA in the cytosol. isohexadecanoyl-glycerol-3-phosphate O-acyltransferase (EC 2.3.1.15), encoded by WP_002390767.1 or (EFME1071_RS08030 and EFME1071_RS06805).
- 1-isohexadecanoyl-sn-glycerol 3-phosphate (14-methyl-pentadecanoyl, iso-C16) + fa6coa,Iso-C16:0 CoA Isohexadecanoyl-CoA => CoA + H+ + 1,2-diisohexadecanoyl-sn-glycerol 3-phosphate (14-methyl-pentadecanoyl, iso-C16) in the cytosol. isohexadecanoyl-1-acylglycerol-3-phosphate O-acyltransferase (EC 2.3.1.51), encoded by EFME1071_RS08935 or E6A31_RS11725.
- CTP + H+ + 1,2-diisohexadecanoyl-sn-glycerol 3-phosphate (14-methyl-pentadecanoyl, iso-C16) => CDP-1,2-diisohexadecanoylglycerol (14-methyl-pentadecanoyl, iso-C16) + Diphosphate in the cytosol. isohexadecanoyl-phosphatidate cytidylyltransferase (EC 2.7.7.41), encoded by EFME1071_RS06035 or E6A31_RS07860.
- CDP-1,2-diisohexadecanoylglycerol (14-methyl-pentadecanoyl, iso-C16) + Glycerol 3-phosphate => CMP + H+ + Phosphatidylglycerophosphate (14-methylpentadecanoyl, iso-C16) in the cytosol. isohexadecanoyl-CDPdiacylglycerolsn-glycerol-3-phosphate 3-phosphatidyltransferase (EC 2.7.8.5), encoded by EFME1071_RS09440 or pgsA or EFME1071_RS15985.
- H2O + Phosphatidylglycerophosphate (14-methylpentadecanoyl, iso-C16) => Phosphatidylglycerol (14-methylpentadecanoyl, iso-C16) + phosphate in the cytosol. isohexadecanoyl-Phosphatidylglycerophosphate phosphohydrolase (EC 3.1.3.27), encoded by E6A31_RS10080.
- Glycerol 3-phosphate + fa11coa, Iso-C17:0 CoA Isoheptadecanoyl-CoA => 1-isoheptadecanoyl-sn-glycerol 3-phosphate (15-methyl-hexadecanoyl, iso-C17) + CoA in the cytosol. isoheptadecanoyl-glycerol-3-phosphate O-acyltransferase (EC 2.3.1.15), encoded by WP_002390767.1 or (EFME1071_RS08030 and EFME1071_RS06805).
- 1-isoheptadecanoyl-sn-glycerol 3-phosphate (15-methyl-hexadecanoyl, iso-C17) + fa11coa, Iso-C17:0 CoA Isoheptadecanoyl-CoA => CoA + 1,2-diisoheptadecanoyl-sn-glycerol 3-phosphate (15-methyl-hexadecanoyl, iso-C17) in the cytosol. isoheptadecanoyl-1-acylglycerol-3-phosphate O-acyltransferase (EC 2.3.1.51), encoded by EFME1071_RS08935 or E6A31_RS11725.
- CTP + H+ + 1,2-diisoheptadecanoyl-sn-glycerol 3-phosphate (15-methyl-hexadecanoyl, iso-C17) => CDP-1,2-diisoheptadecanoylglycerol (15-methyl-hexadecanoyl, iso-C17) + Diphosphate in the cytosol. isoheptadecanoyl-phosphatidate cytidylyltransferase (EC 2.7.7.41), encoded by EFME1071_RS06035 or E6A31_RS07860.
- CDP-1,2-diisoheptadecanoylglycerol (15-methyl-hexadecanoyl, iso-C17) + Glycerol 3-phosphate => CMP + H+ + Phosphatidylglycerophosphate (15-methyl-hexadecanoyl, iso-C17) in the cytosol. isoheptadecanoyl-CDPdiacylglycerolsn-glycerol-3-phosphate 3-phosphatidyltransferase (EC 2.7.8.5), encoded by EFME1071_RS15985 or pgsA or EFME1071_RS09440.
- H2O + Phosphatidylglycerophosphate (15-methyl-hexadecanoyl, iso-C17) => Phosphatidylglycerol (15-methyl-hexadecanoyl, iso-C17) + phosphate in the cytosol. isoheptadecanoyl-Phosphatidylglycerophosphate phosphohydrolase (EC 3.1.3.27), encoded by E6A31_RS10080.
- CDP-1,2-diisoheptadecanoylglycerol (15-methyl-hexadecanoyl, iso-C17) + L-serine => CMP + H+ + Phosphatidylserine (15-methyl-hexadecanoyl, iso-C17) in the cytosol. isoheptadecanoyl-CDPdiacylglycerol-serine O-phosphatidyltransferase (EC 2.7.8.8), no gene assigned.
- H+ + Phosphatidylserine (15-methyl-hexadecanoyl, iso-C17) => CO2 + Phosphatidylethanolamine (15-methyl-hexadecanoyl, iso-C17) in the cytosol. isoheptadecanoyl-phosphatidylserine decarboxylase (EC 4.1.1.65), no gene assigned.
- H2O + 1,2-diisoheptadecanoyl-sn-glycerol 3-phosphate (15-methyl-hexadecanoyl, iso-C17) => 1,2-Diisoheptadecanoyl-sn-glycerol + phosphate in the cytosol. isoheptadecanoyl-phosphatidic acid phosphatase (EC 3.1.3.4), no gene assigned.
- 1,2-Diisoheptadecanoyl-sn-glycerol + ATP => ADP + H+ + 1,2-diisoheptadecanoyl-sn-glycerol 3-phosphate (15-methyl-hexadecanoyl, iso-C17) in the cytosol. isoheptadecanoyl-Diacylglycerol kinase (EC 2.7.1.107), encoded by WP_002293856.1 or WP_002295235.1 or WP_002300651.1 or EFME1071_RS10340 or WP_002294549.1 or E6A31_RS04595.
- CTP + Glycerol 3-phosphate + H+ => CDPglycerol + Diphosphate in the cytosol. glycerol-3-phosphate cytidylyltransferase (EC 2.7.7.39), no gene assigned.
- Glycerol 3-phosphate + NAD+ <=> Dihydroxyacetone phosphate + H+ + NADH in the cytosol. Glycerol-3-Phosphate Dehydrogenase (NAD) (EC 1.1.1.94), encoded by (EFME1071_RS10485 or EFME1071_RS05185) or (EFME1071_RS05185 or EFME1071_RS10485).
- Dihydroxyacetone phosphate + H2O => glycerone + phosphate in the cytosol. Alkaline Phosphatase (EC 3.1.3.1), encoded by WP_002293938.1 or E6A31_RS02715.
- Glycerol 3-phosphate + NADP+ => Dihydroxyacetone phosphate + H+ + NADPH in the cytosol. glycerol-3-phosphate dehydrogenase (NADP) (EC 1.1.1.94), encoded by (EFME1071_RS05185 or EFME1071_RS10485) or (EFME1071_RS05185 or EFME1071_RS10485).
- Glycerol 3-phosphate + Ubiquinone-8 => Dihydroxyacetone phosphate + Ubiquinol-8 in the cytosol. glycerol-3-phosphate dehydrogenase (ubiquinone-8) (EC 1.1.99.5), encoded by E6A31_RS08890 or E6A31_RS10220.
- FAD + Glycerol 3-phosphate => Dihydroxyacetone phosphate + FADH2 in the cytosol. glycerol 3 phosphate dehydrogenase FAD (EC 1.1.5.3), encoded by E6A31_RS10220 or E6A31_RS08890.
- Glycerol 3-phosphate + O2 => Dihydroxyacetone phosphate + Hydrogen peroxide in the cytosol. glycerol 3 phosphate oxidase (EC 1.1.3.21), encoded by EFME1071_RS09455 or WP_002294666.1.
- Glycerophosphodiester + H2O <=> Glycerol 3-phosphate + H+ + alcohol in the cytosol. Glycerophosphodiester glycerophosphohydrolase, encoded by E6A31_RS09585.
- N-Acyl-L-amino acid + H2O <=> R total + H+ + L-2-Amino acid in the cytosol. N-Acyl-L-amino-acid amidohydrolase, encoded by WP_002295137.1.
- Acetyl-CoA + H2O + 2,3,4,5-Tetrahydrodipicolinate <=> N Acetyl L 2 amino 6 oxopimelate + CoA in the cytosol. apolipoprotein N acyl transferase (EC 2.3.1.-), encoded by 535205.4.729.peg.
- CTP + D-Fructose 6-phosphate <=> CDP + D-Fructose 1,6-bisphosphate + H+ in the cytosol. CTP:D-fructose-6-phosphate 1-phosphotransferase, encoded by EFME1071_RS16255 or EFME1071_RS06205 or E6A31_RS02690 or EFME1071_RS04435.
- 1,2-Diacyl-sn-glycerol (didodecanoyl, n-C12:0) + ATP => ADP + H+ + 1,2-didodecanoyl-sn-glycerol 3-phosphate in the cytosol. diacylglycerol kinase (n-C12:0) (EC 2.7.1.107), encoded by E6A31_RS04595 or WP_002294549.1 or EFME1071_RS10340 or WP_002300651.1 or WP_002295235.1 or WP_002293856.1.
- 1,2-Diacyl-sn-glycerol (ditetradecanoyl, n-C14:0) + ATP => ADP + H+ + 1,2-ditetradecanoyl-sn-glycerol 3-phosphate in the cytosol. diacylglycerol kinase (n-C14:0) (EC 2.7.1.107), encoded by WP_002295235.1 or WP_002293856.1 or EFME1071_RS10340 or WP_002300651.1 or E6A31_RS04595 or WP_002294549.1.
- 1,2-Diacyl-sn-glycerol (ditetradec-7-enoyl, n-C14:1) + ATP => ADP + H+ + 1,2-ditetradec-7-enoyl-sn-glycerol 3-phosphate in the cytosol. diacylglycerol kinase (n-C14:1) (EC 2.7.1.107), encoded by WP_002300651.1 or EFME1071_RS10340 or WP_002294549.1 or E6A31_RS04595 or WP_002293856.1 or WP_002295235.1.
- 1,2-Diacyl-sn-glycerol (dihexadecanoyl, n-C16:0) + ATP => ADP + H+ + 1,2-dihexadecanoyl-sn-glycerol 3-phosphate in the cytosol. diacylglycerol kinase (n-C16:0) (EC 2.7.1.107), encoded by WP_002295235.1 or WP_002293856.1 or EFME1071_RS10340 or WP_002300651.1 or E6A31_RS04595 or WP_002294549.1.
- 1,2-Diacyl-sn-glycerol (dihexadec-9-enoyl, n-C16:1) + ATP => ADP + H+ + 1,2-dihexadec-9-enoyl-sn-glycerol 3-phosphate in the cytosol. diacylglycerol kinase (n-C16:1) (EC 2.7.1.107), encoded by WP_002293856.1 or WP_002295235.1 or WP_002294549.1 or E6A31_RS04595 or WP_002300651.1 or EFME1071_RS10340.
- 1,2-Diacyl-sn-glycerol (dioctadecanoyl, n-C18:0) + ATP => ADP + H+ + 1,2-dioctadecanoyl-sn-glycerol 3-phosphate in the cytosol. diacylglycerol kinase (n-C18:0) (EC 2.7.1.107), encoded by WP_002300651.1 or EFME1071_RS10340 or WP_002294549.1 or E6A31_RS04595 or WP_002293856.1 or WP_002295235.1.
- 1,2-Diacyl-sn-glycerol (dioctadec-11-enoyl, n-C18:1) + ATP => ADP + H+ + 1,2-dioctadec-11-enoyl-sn-glycerol 3-phosphate in the cytosol. diacylglycerol kinase (n-C18:1) (EC 2.7.1.107), encoded by WP_002294549.1 or E6A31_RS04595 or WP_002300651.1 or EFME1071_RS10340 or WP_002293856.1 or WP_002295235.1.
- (2-Aminoethyl)phosphonate + CTP + H+ => CMP-2-aminoethylphosphonate + Diphosphate in the cytosol. Ethanolamine-Phosphate Cytidylyltransferase (EC 2.7.7.14), encoded by EFME1071_RS13170.
- Glycerol 1,2-cyclic phosphate + H2O <=> DL-Glyceryl 1-phosphate in the cytosol. Glycerol 1,2-cyclic phosphate 2-glycerophosphohydrolase, encoded by E6A31_RS09585.
- sn-Glycero-3-phosphocholine + H2O => Choline + Glycerol 3-phosphate + H+ in the cytosol. Glycerophosphodiester Phosphodiesterase (Glycerophosphocholine) (EC 3.1.4.2, 3.1.4.46), encoded by (EFME1071_RS04795 or EFME1071_RS05485 or WP_002293929.1) or E6A31_RS09585.
- Choline + NADP+ <=> betaine aldehyde + H+ + NADPH in the cytosol. Choline dehydrogenase (NADP), encoded by EFME1071_RS06315 or E6A31_RS02965 or WP_002295967.1 or E6A31_RS00955 or WP_002287572.1 or EFME1071_RS04995 or E6A31_RS07060 or E6A31_RS07065.
- ATP + Choline => ADP + choline phosphate(1-) + H+ in the cytosol. Choline Kinase (EC 2.7.1.32), encoded by mvk or EFME1071_RS06210.
- sn-Glycero-3-phosphoethanolamine + H2O => Ethanolamine + Glycerol 3-phosphate + H+ in the cytosol. Glycerophosphodiester phosphodiesterase (Glycerophosphoethanolamine) (EC 3.1.4.46), encoded by (EFME1071_RS04795 or EFME1071_RS05485 or WP_002293929.1) or E6A31_RS09585.
- Glycerophosphoglycerol + H2O => Glycerol 3-phosphate + Glycerol + H+ in the cytosol. Glycerophosphodiester phosphodiesterase (Glycerophosphoglycerol) (EC 3.1.4.46), encoded by EFME1071_RS05485 or WP_002293929.1 or EFME1071_RS04795.
- 1,2-Dianteisopentadecanoyl-sn-glycerol + ATP => ADP + H+ + 1,2-dianteisopentadecanoyl-sn-glycerol 3-phosphate (12-methyl-tetradecanoyl, anteiso-C15) in the cytosol. anteisopentadecanoyl-Diacylglycerol kinase (EC 2.7.1.107), encoded by WP_002293856.1 or WP_002295235.1 or WP_002300651.1 or EFME1071_RS10340 or WP_002294549.1 or E6A31_RS04595.
- 1,2-Diisohexadecanoyl-sn-glycerol + ATP => ADP + H+ + 1,2-diisohexadecanoyl-sn-glycerol 3-phosphate (14-methyl-pentadecanoyl, iso-C16) in the cytosol. isohexadecanoyl-Diacylglycerol kinase (EC 2.7.1.107), encoded by WP_002295235.1 or WP_002293856.1 or E6A31_RS04595 or WP_002294549.1 or EFME1071_RS10340 or WP_002300651.1.
- 1,2-Diisopentadecanoyl-sn-glycerol + ATP => ADP + H+ + 1,2-diisopentadecanoyl-sn-glycerol 3-phosphate (13-methyl-tetradecanoyl, iso-C15) in the cytosol. isopentadecanoyl-Diacylglycerol kinase (EC 2.7.1.107), encoded by WP_002295235.1 or WP_002293856.1 or EFME1071_RS10340 or WP_002300651.1 or E6A31_RS04595 or WP_002294549.1.
- 1,2-Diisotetradecanoyl-sn-glycerol + ATP => ADP + H+ + 1,2-diisotetradecanoyl-sn-glycerol 3-phosphate (12-methyl-tridecanoyl, iso-C14) in the cytosol. isotetradecanoyl-Diacylglycerol kinase (EC 2.7.1.107), encoded by WP_002293856.1 or WP_002295235.1 or WP_002300651.1 or EFME1071_RS10340 or WP_002294549.1 or E6A31_RS04595.
- 2-Acyl-Sn-Glycero-3-Phosphocholine <=> lysophosphatidylcholine in the cytosol. Lysolecithin 2,3-acylmutase, encoded by EFME1071_RS07735 or glmM.
- N-methylethanolaminium phosphate(1-) + CTP + H+ <=> CDP-N-methylethanolamine + Diphosphate in the cytosol. CTP:N-methylethanolamine-phosphate cytidylyltransferase, encoded by WP_002295426.1 or WP_002295424.1 or EFME1071_RS13445.
- CTP + O-phosphonatoethanaminium(1-) + H+ => CDP-ethanolamine(1-) + Diphosphate in the cytosol. Phosphoethanolamine Cytidyltransferase (EC 2.7.7.14), encoded by EFME1071_RS13170.
- 1-alkyl 2-acylglycerol + CDP-ethanolamine(1-) + H+ => 1-alkyl 2-acylglycerol 3-phosphoethanolamine + CMP + H2O in the cytosol. Alkyl Acylglycerol Phosphoethanolamine Transferase, encoded by EFME1071_RS08680 or mraY.

Genes: EFME1071_RS09615, WP_002287616.1, EFME1071_RS13225, WP_002309110.1, EFME1071_RS08935, E6A31_RS11725, EFME1071_RS08680, mraY, WP_002295137.1, WP_002293938.1, E6A31_RS02715, 535205.4.729.peg, EFME1071_RS06315, E6A31_RS02965, WP_002295967.1, E6A31_RS00955, WP_002287572.1, EFME1071_RS04995, E6A31_RS07060, E6A31_RS07065, mvk, EFME1071_RS06210, EFME1071_RS07395, EFME1071_RS10555, EFME1071_RS16255, EFME1071_RS06205, E6A31_RS02690, EFME1071_RS04435, E6A31_RS04595, WP_002294549.1, EFME1071_RS10340, WP_002300651.1, WP_002295235.1, WP_002293856.1, E6A31_RS07860, EFME1071_RS06035, EFME1071_RS13170, WP_002390767.1, EFME1071_RS08030, EFME1071_RS06805, EFME1071_RS10485, EFME1071_RS05185, E6A31_RS08890, E6A31_RS10220, EFME1071_RS09455, WP_002294666.1, E6A31_RS09585, EFME1071_RS11310, EFME1071_RS05035, WP_002293987.1, EFME1071_RS11305, EFME1071_RS09460, WP_002294668.1, EFME1071_RS04795, EFME1071_RS05485, WP_002293929.1, EFME1071_RS07735, glmM, WP_002295426.1, WP_002295424.1, EFME1071_RS13445, E6A31_RS10080, EFME1071_RS09440, EFME1071_RS15985, pgsA